2-Oxocarboxylic acid metabolism - Candidatus Karelsulcia muelleri SMDSEM
KEGG pathway sms01210
Organism: Candidatus Karelsulcia muelleri SMDSEM (Prokaryotes > Bacteria > Bacteroidota > Karelsulcia)
Genes are placed on KEGG's reference pathway by orthology. The organism may not use every step.
Class: Pathway map

Leucine biosynthesis, 2-oxoisovalerate => 2-oxoisocaproate (module M00432, complete in this genome):
(1) 3-Methyl-2-oxobutanoic acid + Acetyl-CoA => alpha-Isopropylmalate. alpha-Isopropylmalate + CoA <=> Acetyl-CoA + 3-Methyl-2-oxobutanoic acid + H2O (R01213, EC 2.3.3.13). Catalysed by 2-isopropylmalate synthase: leuA (SMDSEM_047).
(2) alpha-Isopropylmalate => (2R,3S)-3-Isopropylmalate. alpha-Isopropylmalate <=> 2-Isopropylmaleate + H2O (R03968, EC 4.2.1.33). Catalysed by 3-isopropylmalate/(R)-2-methylmalate dehydratase large subunit: leuC (SMDSEM_046); 3-isopropylmalate/(R)-2-methylmalate dehydratase small subunit: leuD (SMDSEM_045). Then: (2R,3S)-3-Isopropylmalate <=> 2-Isopropylmaleate + H2O (R04001, EC 4.2.1.33). Catalysed by 3-isopropylmalate/(R)-2-methylmalate dehydratase large subunit: leuC; 3-isopropylmalate/(R)-2-methylmalate dehydratase small subunit: leuD.
(3) (2R,3S)-3-Isopropylmalate => 4-Methyl-2-oxopentanoate. (2R,3S)-3-Isopropylmalate + NAD+ <=> (2S)-2-Isopropyl-3-oxosuccinate + NADH + H+ (R04426, EC 1.1.1.85). Catalysed by 3-isopropylmalate dehydrogenase: leuB (SMDSEM_044). Then: 4-Methyl-2-oxopentanoate + CO2 <=> (2S)-2-Isopropyl-3-oxosuccinate (R01652). Non-enzymatic.

Valine/isoleucine biosynthesis, pyruvate => valine / 2-oxobutanoate => isoleucine (module M00019, partly present):
(1) Pyruvate => (S)-2-Acetolactate. (S)-2-Acetolactate + CO2 <=> 2 Pyruvate (R00226, EC 2.2.1.6). Catalysed by acetolactate synthase I/II/III large subunit: ilvB (SMDSEM_277).
(2) (S)-2-Acetolactate <=> 3-Hydroxy-3-methyl-2-oxobutanoic acid (R05071, EC 1.1.1.86). Catalysed by ketol-acid reductoisomerase: ilvC (SMDSEM_275).
(3) 3-Hydroxy-3-methyl-2-oxobutanoic acid => (R)-2,3-Dihydroxy-3-methylbutanoate. (R)-2,3-Dihydroxy-3-methylbutanoate + NADP+ <=> 3-Hydroxy-3-methyl-2-oxobutanoic acid + NADPH + H+ (R04440, EC 1.1.1.86). Catalysed by ketol-acid reductoisomerase: ilvC.
Alternative to steps 2-3: (S)-2-Acetolactate => (R)-2,3-Dihydroxy-3-methylbutanoate. (R)-2,3-Dihydroxy-3-methylbutanoate + NADP+ <=> (S)-2-Acetolactate + NADPH + H+ (R04439, EC 1.1.1.86). Catalysed by ketol-acid reductoisomerase: ilvC.
(4) (R)-2,3-Dihydroxy-3-methylbutanoate => 3-Methyl-2-oxobutanoic acid. (R)-2,3-Dihydroxy-3-methylbutanoate <=> 3-Methyl-2-oxobutanoic acid + H2O (R04441, EC 4.2.1.9). Catalysed by dihydroxy-acid dehydratase: ilvD (SMDSEM_278).
(5) 3-Methyl-2-oxobutanoic acid <=> L-Valine. L-Valine + 2-Oxoglutarate <=> 3-Methyl-2-oxobutanoic acid + L-Glutamate (R01214, EC 2.6.1.42). Catalysed by branched-chain amino acid aminotransferase: ilvE (SMDSEM_103).
(6) New starting compound: 2-Oxobutanoate => (S)-2-Aceto-2-hydroxybutanoate. Pyruvate + 2-Oxobutanoate <=> (S)-2-Aceto-2-hydroxybutanoate + CO2 (R08648, EC 2.2.1.6). Catalysed by acetolactate synthase I/II/III large subunit: ilvB.
(7) (S)-2-Aceto-2-hydroxybutanoate <=> (R)-3-Hydroxy-3-methyl-2-oxopentanoate (R05069, EC 1.1.1.86). Catalysed by ketol-acid reductoisomerase: ilvC.
(8) (R)-3-Hydroxy-3-methyl-2-oxopentanoate => (R)-2,3-Dihydroxy-3-methylpentanoate. (R)-2,3-Dihydroxy-3-methylpentanoate + NADP+ <=> (R)-3-Hydroxy-3-methyl-2-oxopentanoate + NADPH + H+ (R05068, EC 1.1.1.86). Catalysed by ketol-acid reductoisomerase: ilvC.
(9) (R)-2,3-Dihydroxy-3-methylpentanoate => (S)-3-Methyl-2-oxopentanoic acid. (R)-2,3-Dihydroxy-3-methylpentanoate <=> (S)-3-Methyl-2-oxopentanoic acid + H2O (R05070, EC 4.2.1.9). Catalysed by dihydroxy-acid dehydratase: ilvD.
(10) (S)-3-Methyl-2-oxopentanoic acid <=> L-Isoleucine. L-Isoleucine + 2-Oxoglutarate <=> (S)-3-Methyl-2-oxopentanoic acid + L-Glutamate (R02199, EC 2.6.1.42). Catalysed by branched-chain amino acid aminotransferase: ilvE.

Ornithine biosynthesis, glutamate => ornithine (module M00028, partly present):
(1) L-Glutamate => N-Acetyl-L-glutamate. Reaction R00259. No gene is listed for this step.
(2) N-Acetyl-L-glutamate => N-Acetyl-L-glutamate 5-phosphate. ATP + N-Acetyl-L-glutamate <=> ADP + N-Acetyl-L-glutamate 5-phosphate (R02649, EC 2.7.2.8). Catalysed by acetylglutamate kinase: argB (SMDSEM_123).
(3) N-Acetyl-L-glutamate 5-phosphate => N-Acetyl-L-glutamate 5-semialdehyde. N-Acetyl-L-glutamate 5-semialdehyde + Orthophosphate + NADP+ <=> N-Acetyl-L-glutamate 5-phosphate + NADPH + H+ (R03443, EC 1.2.1.38). Catalysed by N-acetyl-gamma-glutamyl-phosphate reductase: argC (SMDSEM_118).
(4) N-Acetyl-L-glutamate 5-semialdehyde => N-Acetylornithine. N-Acetylornithine + 2-Oxoglutarate <=> N-Acetyl-L-glutamate 5-semialdehyde + L-Glutamate (R02283, EC 2.6.1.11). Catalysed by acetylornithine/N-succinyldiaminopimelate aminotransferase: argD (SMDSEM_119).
(5) N-Acetylornithine => L-Ornithine. N-Acetylornithine + H2O <=> Acetate + L-Ornithine (R00669, EC 3.5.1.16). Catalysed by acetylornithine deacetylase: SMDSEM_124.

Isoleucine biosynthesis, pyruvate => 2-oxobutanoate (module M00535, partly present):
(1) Pyruvate => (R)-2-Methylmalate. Reaction R07399. No gene is listed for this step.
(2) (R)-2-Methylmalate => 2-Methylmaleate. (R)-2-Methylmalate <=> 2-Methylmaleate + H2O (R03896, EC 4.2.1.35). Catalysed by 3-isopropylmalate/(R)-2-methylmalate dehydratase large subunit: leuC; 3-isopropylmalate/(R)-2-methylmalate dehydratase small subunit: leuD.
(3) 2-Methylmaleate => D-erythro-3-Methylmalate. 2-Methylmaleate + H2O <=> D-erythro-3-Methylmalate (R03898, EC 4.2.1.35). Catalysed by 3-isopropylmalate/(R)-2-methylmalate dehydratase large subunit: leuC; 3-isopropylmalate/(R)-2-methylmalate dehydratase small subunit: leuD.
(4) D-erythro-3-Methylmalate => 2-Oxobutanoate. 2-Oxobutanoate + CO2 + NADH + H+ <=> D-erythro-3-Methylmalate + NAD+ (R00994, EC 1.1.1.85). Catalysed by 3-isopropylmalate dehydrogenase: leuB.

Further reactions:
L-Aspartate => 4-Phospho-L-aspartate. ATP + L-Aspartate <=> ADP + 4-Phospho-L-aspartate (R00480, EC 2.7.2.4). Catalysed by aspartate kinase: lysC (SMDSEM_042).
4-Phospho-L-aspartate => L-Aspartate 4-semialdehyde. L-Aspartate 4-semialdehyde + Orthophosphate + NADP+ <=> 4-Phospho-L-aspartate + NADPH + H+ (R02291, EC 1.2.1.11). Catalysed by aspartate-semialdehyde dehydrogenase: asd (SMDSEM_210).
Links 2-Oxoglutarate + L-Phenylalanine and L-Glutamate + Phenylpyruvate. L-Phenylalanine + 2-Oxoglutarate <=> Phenylpyruvate + L-Glutamate (R00694, EC 2.6.1.1). Catalysed by aspartate aminotransferase: aspC (SMDSEM_220).
Links 2-Oxoglutarate + L-Tyrosine and L-Glutamate + 3-(4-Hydroxyphenyl)pyruvate. L-Tyrosine + 2-Oxoglutarate <=> 3-(4-Hydroxyphenyl)pyruvate + L-Glutamate (R00734, EC 2.6.1.1). Catalysed by aspartate aminotransferase: aspC.
2-Oxoglutarate => Succinyl-CoA. 2-Oxoglutarate + CoA + NAD+ <=> Succinyl-CoA + CO2 + NADH + H+ (R08549, EC 1.2.1.105). Catalysed by 2-oxoglutarate dehydrogenase E1 component: sucA (SMDSEM_191); dihydrolipoyl dehydrogenase: lpdA (SMDSEM_108), lpdA (SMDSEM_186); 2-oxoglutarate dehydrogenase E2 component (dihydrolipoamide succinyltransferase): sucB (SMDSEM_192).
2-Oxoadipate => Glutaryl-CoA. 2-Oxoadipate + CoA + NAD+ <=> Glutaryl-CoA + CO2 + NADH + H+ (R01933, EC 1.2.1.-). Catalysed by dihydrolipoyl dehydrogenase: lpdA; 2-oxoglutarate dehydrogenase E2 component (dihydrolipoamide succinyltransferase): sucB.
Pyruvate => Acetyl-CoA. Pyruvate + CoA + NAD+ <=> Acetyl-CoA + CO2 + NADH + H+ (R00209, EC 1.2.1.104). Catalysed by pyruvate dehydrogenase E1 component subunit alpha: acoA (SMDSEM_265); pyruvate dehydrogenase E1 component subunit beta: acoB (SMDSEM_222); dihydrolipoyl dehydrogenase: lpdA; pyruvate dehydrogenase E2 component (dihydrolipoyllysine-residue acetyltransferase): aceF (SMDSEM_266).
3-Methyl-2-oxobutanoic acid => 2-Methylpropanoyl-CoA. 3-Methyl-2-oxobutanoic acid + CoA + NAD+ <=> 2-Methylpropanoyl-CoA + CO2 + NADH + H+ (R01210, EC 1.2.1.25). Catalysed by dihydrolipoyl dehydrogenase: lpdA.
2-Oxobutanoate <=> (S)-2-Aminobutanoate. (S)-2-Aminobutanoate + 2-Oxoglutarate <=> 2-Oxobutanoate + L-Glutamate (R10991, EC 2.6.1.42). Catalysed by branched-chain amino acid aminotransferase: ilvE.
(S)-3-Methyl-2-oxopentanoic acid => (S)-2-Methylbutanoyl-CoA. (S)-3-Methyl-2-oxopentanoic acid + CoA + NAD+ <=> (S)-2-Methylbutanoyl-CoA + CO2 + NADH + H+ (R03171, EC 1.2.1.25). Catalysed by dihydrolipoyl dehydrogenase: lpdA.
Oxaloacetate <=> L-Aspartate. L-Aspartate + 2-Oxoglutarate <=> Oxaloacetate + L-Glutamate (R00355, EC 2.6.1.1). Catalysed by aspartate aminotransferase: aspC.
alpha-Isopropylmalate => (2R,3S)-3-Isopropylmalate. (2R,3S)-3-Isopropylmalate <=> alpha-Isopropylmalate (R10170, EC 4.2.1.33). Catalysed by 3-isopropylmalate/(R)-2-methylmalate dehydratase large subunit: leuC; 3-isopropylmalate/(R)-2-methylmalate dehydratase small subunit: leuD.
(2R,3S)-3-Isopropylmalate => 4-Methyl-2-oxopentanoate. (2R,3S)-3-Isopropylmalate + NAD+ <=> 4-Methyl-2-oxopentanoate + CO2 + NADH + H+ (R10052, EC 1.1.1.85). Catalysed by 3-isopropylmalate dehydrogenase: leuB.
4-Methyl-2-oxopentanoate <=> L-Leucine. L-Leucine + 2-Oxoglutarate <=> 4-Methyl-2-oxopentanoate + L-Glutamate (R01090, EC 2.6.1.42). Catalysed by branched-chain amino acid aminotransferase: ilvE.
4-Methyl-2-oxopentanoate => 3-Methylbutanoyl-CoA. 4-Methyl-2-oxopentanoate + CoA + NAD+ <=> 3-Methylbutanoyl-CoA + CO2 + NADH + H+ (R01651, EC 1.2.1.25). Catalysed by dihydrolipoyl dehydrogenase: lpdA.
2-(2'-Methylthio)ethylmalic acid <=> 3-(2'-Methylthio)ethylmalic acid (R08620, EC 4.2.1.170). Catalysed by 3-isopropylmalate/(R)-2-methylmalate dehydratase large subunit: leuC.
Links 2-Oxo-5-methylthiopentanoic acid and Homomethionine. 2-Oxo-5-methylthiopentanoic acid + L-Amino acid <=> Homomethionine + 2-Oxo acid (R08622, EC 2.6.1.-). Catalysed by branched-chain amino acid aminotransferase: ilvE.
2-(3'-Methylthio)propylmalic acid <=> 3-(3'-Methylthio)propylmalic acid (R08624, EC 4.2.1.170). Catalysed by 3-isopropylmalate/(R)-2-methylmalate dehydratase large subunit: leuC.
Links 2-Oxo-6-methylthiohexanoic acid and Dihomomethionine. 2-Oxo-6-methylthiohexanoic acid + L-Amino acid <=> Dihomomethionine + 2-Oxo acid (R08626, EC 2.6.1.-). Catalysed by branched-chain amino acid aminotransferase: ilvE.
2-(4'-Methylthio)butylmalic acid <=> 3-(4'-Methylthio)butylmalic acid (R08628, EC 4.2.1.170). Catalysed by 3-isopropylmalate/(R)-2-methylmalate dehydratase large subunit: leuC.
2-(5'-Methylthio)pentylmalic acid <=> 3-(5'-Methylthio)pentylmalic acid (R08634, EC 4.2.1.170). Catalysed by 3-isopropylmalate/(R)-2-methylmalate dehydratase large subunit: leuC.
2-(6'-Methylthio)hexylmalic acid <=> 3-(6'-Methylthio)hexylmalic acid (R08641, EC 4.2.1.170). Catalysed by 3-isopropylmalate/(R)-2-methylmalate dehydratase large subunit: leuC.
2-(7'-Methylthio)heptylmalic acid <=> 3-(7'-Methylthio)heptylmalic acid (R08645, EC 4.2.1.170). Catalysed by 3-isopropylmalate/(R)-2-methylmalate dehydratase large subunit: leuC.

Modules complete in this genome:
Leucine biosynthesis, 2-oxoisovalerate => 2-oxoisocaproate (M00432)
Pyruvate oxidation, pyruvate => acetyl-CoA (M00307)
